One subsystem of Male whole body metabolic reconstruction, Harvey. (Digital-Metabolic-Twin-Centre/gpuGEM), a genome-scale metabolic model of Homo sapiens: 47122 reactions and 439 genes (part 108 of 230).
The model file names no subsystems; reactions are grouped by the subsystem or pathway that their identifiers have in BiGG, VMH, KEGG or MetaCyc, so a group may be only a fragment of its pathway.

reaction | equation | compartment | EC | gene rule | PMID
Heart_r1877 | Heart_na1 [extracellular space] + Heart_thr_L [extracellular space] + Heart_pro_L [cytosol] → Heart_na1 [cytosol] + Heart_thr_L [cytosol] + Heart_pro_L [extracellular space] | several | - | SLC7A6 | -
Heart_r1825 | Heart_na1 [extracellular space] + Heart_ser_L [cytosol] + Heart_pro_L [extracellular space] → Heart_na1 [cytosol] + Heart_ser_L [extracellular space] + Heart_pro_L [cytosol] | several | - | SLC7A6 | -
Heart_PROtm | Heart_pro_L [cytosol] → Heart_pro_L [mitochondrion] | several | - | - | -
Heart_r1726 | Heart_na1 [extracellular space] + Heart_ser_L [extracellular space] + Heart_pro_L [cytosol] → Heart_na1 [cytosol] + Heart_ser_L [cytosol] + Heart_pro_L [extracellular space] | several | - | SLC7A6 | -
Heart_r1827 | Heart_na1 [extracellular space] + Heart_trp_L [cytosol] + Heart_pro_L [extracellular space] → Heart_na1 [cytosol] + Heart_pro_L [cytosol] + Heart_trp_L [extracellular space] | several | - | SLC7A6 | -
Heart_r1756 | Heart_na1 [extracellular space] + Heart_pro_L [cytosol] + Heart_trp_L [extracellular space] → Heart_na1 [cytosol] + Heart_trp_L [cytosol] + Heart_pro_L [extracellular space] | several | - | SLC7A6 | -
Heart_r1829 | Heart_na1 [extracellular space] + Heart_tyr_L [cytosol] + Heart_pro_L [extracellular space] → Heart_na1 [cytosol] + Heart_pro_L [cytosol] + Heart_tyr_L [extracellular space] | several | - | SLC7A6 | -
Heart_r1786 | Heart_na1 [extracellular space] + Heart_pro_L [cytosol] + Heart_tyr_L [extracellular space] → Heart_na1 [cytosol] + Heart_tyr_L [cytosol] + Heart_pro_L [extracellular space] | several | - | SLC7A6 | -
Heart_r1833 | Heart_na1 [extracellular space] + Heart_pro_L [extracellular space] + Heart_val_L [cytosol] → Heart_na1 [cytosol] + Heart_pro_L [cytosol] + Heart_val_L [extracellular space] | several | - | SLC7A6 | -
Heart_r1862 | Heart_na1 [extracellular space] + Heart_pro_L [cytosol] + Heart_val_L [extracellular space] → Heart_na1 [cytosol] + Heart_pro_L [extracellular space] + Heart_val_L [cytosol] | several | - | SLC7A6 | -
Heart_r1834 | Heart_na1 [extracellular space] + Heart_thr_L [cytosol] + Heart_pro_L [extracellular space] → Heart_na1 [cytosol] + Heart_thr_L [extracellular space] + Heart_pro_L [cytosol] | several | - | SLC7A6 | -
Heart_PROPAT4te | Heart_pro_L [extracellular space] ⇌ Heart_pro_L [cytosol] | several | - | SLC36A4 | -
Heart_r1879 | Heart_na1 [extracellular space] + Heart_thr_L [extracellular space] + Heart_val_L [cytosol] → Heart_na1 [cytosol] + Heart_thr_L [cytosol] + Heart_val_L [extracellular space] | several | - | SLC7A6 | -
Heart_r1864 | Heart_na1 [extracellular space] + Heart_thr_L [cytosol] + Heart_val_L [extracellular space] → Heart_na1 [cytosol] + Heart_thr_L [extracellular space] + Heart_val_L [cytosol] | several | - | SLC7A6 | -
Heart_r2534 | Heart_thr_L [extracellular space] ⇌ Heart_thr_L [cytosol] | several | - | SLC43A1 | -
Heart_VALt5m | Heart_val_L [cytosol] ⇌ Heart_val_L [mitochondrion] | several | - | - | -
Heart_VALtec | Heart_val_L [extracellular space] ⇌ Heart_val_L [cytosol] | several | - | SLC43A1 or SLC43A2 | -
Heart_r1728 | Heart_na1 [extracellular space] + Heart_ser_L [extracellular space] + Heart_val_L [cytosol] → Heart_na1 [cytosol] + Heart_ser_L [cytosol] + Heart_val_L [extracellular space] | several | - | SLC7A6 | -
Heart_r1780 | Heart_na1 [extracellular space] + Heart_ser_L [cytosol] + Heart_tyr_L [extracellular space] → Heart_na1 [cytosol] + Heart_ser_L [extracellular space] + Heart_tyr_L [cytosol] | several | - | SLC7A6 | -
Heart_r2526 | Heart_ser_L [extracellular space] ⇌ Heart_ser_L [cytosol] | several | - | SLC43A1 | -
Heart_r1855 | Heart_na1 [extracellular space] + Heart_ser_L [cytosol] + Heart_val_L [extracellular space] → Heart_na1 [cytosol] + Heart_ser_L [extracellular space] + Heart_val_L [cytosol] | several | - | SLC7A6 | -
Heart_r1758 | Heart_na1 [extracellular space] + Heart_trp_L [extracellular space] + Heart_val_L [cytosol] → Heart_na1 [cytosol] + Heart_trp_L [cytosol] + Heart_val_L [extracellular space] | several | - | SLC7A6 | -
Heart_r1782 | Heart_na1 [extracellular space] + Heart_trp_L [cytosol] + Heart_tyr_L [extracellular space] → Heart_na1 [cytosol] + Heart_tyr_L [cytosol] + Heart_trp_L [extracellular space] | several | - | SLC7A6 | -
Heart_r1753 | Heart_na1 [extracellular space] + Heart_tyr_L [cytosol] + Heart_trp_L [extracellular space] → Heart_na1 [cytosol] + Heart_trp_L [cytosol] + Heart_tyr_L [extracellular space] | several | - | SLC7A6 | -
Heart_r1857 | Heart_na1 [extracellular space] + Heart_trp_L [cytosol] + Heart_val_L [extracellular space] → Heart_na1 [cytosol] + Heart_trp_L [extracellular space] + Heart_val_L [cytosol] | several | - | SLC7A6 | -
Heart_HKYNRtr | Heart_trp_L [cytosol] + Heart_hLkynr [extracellular space] ⇌ Heart_hLkynr [cytosol] + Heart_trp_L [extracellular space] | several | - | SLC7A5 | -
Heart_TRPt | Heart_trp_L [extracellular space] ⇌ Heart_trp_L [cytosol] | several | - | SLC6A14 or (SLC6A19 and CLTRN) or (SLC6A19 and ACE2) | -
Heart_r1788 | Heart_na1 [extracellular space] + Heart_tyr_L [extracellular space] + Heart_val_L [cytosol] → Heart_na1 [cytosol] + Heart_tyr_L [cytosol] + Heart_val_L [extracellular space] | several | - | SLC7A6 | -
Heart_TYRt | Heart_tyr_L [extracellular space] ⇌ Heart_tyr_L [cytosol] | several | - | SLC16A10 | -
Heart_r1078 | Heart_tyr_L [cytosol] → Heart_tyr_L [mitochondrion] | several | - | - | -
Heart_r1859 | Heart_na1 [extracellular space] + Heart_tyr_L [cytosol] + Heart_val_L [extracellular space] → Heart_na1 [cytosol] + Heart_tyr_L [extracellular space] + Heart_val_L [cytosol] | several | - | SLC7A6 | -
Heart_ORNLEUrBATtc | Heart_leu_L [cytosol] + Heart_orn [extracellular space] → Heart_orn [cytosol] + Heart_leu_L [extracellular space] | several | - | SLC7A9 and SLC3A1 | -
Heart_THYMDtm | Heart_thymd [cytosol] ⇌ Heart_thymd [mitochondrion] | several | - | SLC29A1 | -
Heart_LEUt5m | Heart_leu_L [cytosol] ⇌ Heart_leu_L [mitochondrion] | several | - | - | -
Heart_FE2DMT1 | Heart_h [extracellular space] + Heart_fe2 [extracellular space] → Heart_h [cytosol] + Heart_fe2 [cytosol] | several | - | SLC11A2 | -
Heart_HMR_5420 | Heart_fe2 [cytosol] → Heart_fe2 [mitochondrion] | several | - | SLC25A37 or SLC25A28 | -
Heart_MLTHFte | Heart_h [extracellular space] + Heart_mlthf [extracellular space] → Heart_h [cytosol] + Heart_mlthf [cytosol] | several | - | SLC46A1 | -
Heart_MLTHFte2 | Heart_oh1 [cytosol] + Heart_mlthf [extracellular space] ⇌ Heart_mlthf [cytosol] + Heart_oh1 [extracellular space] | several | - | SLC19A1 or SLC19A1 | -
Heart_MLTHFtm | Heart_mlthf [cytosol] ⇌ Heart_mlthf [mitochondrion] | several | - | - | -
Heart_APRGSTRNt1e | Heart_aprgstrn [extracellular space] + Heart_oh1 [cytosol] ⇌ Heart_aprgstrn [cytosol] + Heart_oh1 [extracellular space] | several | - | SLC19A1 | -
Heart_HMR_7977 | Heart_aprgstrn [cytosol] ⇌ Heart_aprgstrn [extracellular space] | several | - | - | -
Heart_HMR_9584 | Heart_h [extracellular space] + Heart_M02467 [extracellular space] → Heart_h [cytosol] + Heart_M02467 [cytosol] | several | - | SLC47A1 or SLC47A2 | -
Heart_HMR_9583 | Heart_M02467 [cytosol] ⇌ Heart_M02467 [extracellular space] | several | - | SLC22A2 or SLC22A1 | -
Heart_EX_h(e)_[bc] | Heart_h [extracellular space] ⇌ H+ [bc] | several | - | - | -
Heart_TAUPAT1c | Heart_h [extracellular space] + Heart_taur [extracellular space] → Heart_h [cytosol] + Heart_taur [cytosol] | several | - | SLC36A1 | -
Heart_r0934 | Heart_taur [cytosol] → Heart_taur [compartment x] | several | - | SLC6A6 | -
Heart_r2316 | Heart_hco3 [cytosol] + Heart_gthrd [cytosol] + Heart_leuktrA4 [extracellular space] ⇌ Heart_hco3 [extracellular space] + Heart_leuktrA4 [cytosol] + Heart_gthrd [extracellular space] | several | - | SLCO2A1 | -
Heart_r2201 | Heart_hco3 [cytosol] + Heart_gthrd [cytosol] + Heart_leuktrE4 [extracellular space] ⇌ Heart_hco3 [extracellular space] + Heart_gthrd [extracellular space] + Heart_leuktrE4 [cytosol] | several | - | SLCO1B1 | -
Heart_C04483t2 | Heart_hco3 [extracellular space] + Heart_dchac [cytosol] ⇌ Heart_hco3 [cytosol] + Heart_dchac [extracellular space] | several | - | - | -
Heart_C05770te4 | Heart_hco3 [cytosol] + Heart_C05770 [extracellular space] → Heart_hco3 [extracellular space] + Heart_C05770 [cytosol] | several | - | SLCO1B1 or SLCO1B3 or SLCO2B1 | -
Heart_C05770te | Heart_h2o [cytosol] + Heart_atp [cytosol] + Heart_C05770 [cytosol] → Heart_h [cytosol] + Heart_adp [cytosol] + Heart_pi [cytosol] + Heart_C05770 [extracellular space] | several | - | SLCO1B1 or SLCO1B3 or SLCO2B1 | -
Heart_THYOCHOLt | Heart_hco3 [cytosol] + Heart_thyochol [extracellular space] ⇌ Heart_hco3 [extracellular space] + Heart_thyochol [cytosol] | several | - | SLCO1B3 or SLCO1B1 or SLC51B or SLC51A | -
Heart_LEUKTRC4t | Heart_hco3 [cytosol] + Heart_leuktrC4 [extracellular space] ⇌ Heart_hco3 [extracellular space] + Heart_leuktrC4 [cytosol] | several | - | SLCO1B1 or SLCO1B3 | -
Heart_LEUKTRA4tr | Heart_leuktrA4 [cytosol] ⇌ Heart_leuktrA4 [endoplasmic reticulum] | several | - | - | -
Heart_SO4tl | Heart_so4 [compartment l] ⇌ Heart_so4 [cytosol] | several | - | - | -
Heart_PROSTGE2t2 | Heart_prostge2 [extracellular space] ⇌ Heart_prostge2 [cytosol] | several | - | SLC22A2 or SLC22A2 or SLC22A1 | -
Heart_PROSTGE2t2r | Heart_prostge2 [endoplasmic reticulum] ⇌ Heart_prostge2 [cytosol] | several | - | - | -
Heart_UREAt5 | Heart_h2o [extracellular space] + Heart_urea [extracellular space] ⇌ Heart_h2o [cytosol] + Heart_urea [cytosol] | several | - | SLC5A1 | -
Heart_ATPasel | Heart_h2o [cytosol] + Heart_atp [cytosol] → Heart_adp [cytosol] + Heart_pi [cytosol] + Heart_h [compartment l] | several | - | ((ATP6V0A4 and ATP6V0B and ATP6V0C and ATP6V0E1 and ATP6V0D2) or (ATP6V0A4 and ATP6V0B and ATP6V0C and ATP6V0E1 and ATP6V0D1) or (ATP6V0B and ATP6V0C and ATP6V0E1 and ATP6V0A1 and ATP6V0D2) or (ATP6V0B and ATP6V0C and ATP6V0E1 and ATP6V0A1 and ATP6V0D1) or (ATP6V0B and ATP6V0C and ATP6V0E1 and ATP6V0A4 and ATP6V0D2) or (ATP6V0B and ATP6V0C and ATP6V0E1 and TCIRG1 and ATP6V0D1) or (ATP6V0B and ATP6V0C and ATP6V0E1 and ATP6V0D2 and ATP6V0A4) or (ATP6V0B and ATP6V0C and ATP6V0E1 and ATP6V0D1 and ATP6V0A2) or (ATP6V0B and ATP6V0C and ATP6V0E1 and TCIRG1 and ATP6V0D2) or (ATP6V0B and ATP6V0C and ATP6V0E1 and ATP6V0A4 and ATP6V0D1) or (ATP6V0B and ATP6V0C and ATP6V0E1 and ATP6V0D2 and ATP6V0A2) or (ATP6V0B and ATP6V0C and ATP6V0E1 and ATP6V0D1 and ATP6V0A4) or (ATP6V0B and ATP6V0C and ATP6V0E1 and TCIRG1 and ATP6V0D2) or (ATP6V0B and ATP6V0C and ATP6V0E1 and TCIRG1 and ATP6V0D1)) and ((ATP6V1D and ATP6V1F and ATP6V1E1 and ATP6V1C2 and ATP6V1A and ATP6V1H and ATP6V1G1 and ATP6V1B2) or (ATP6V1D and ATP6V1F and ATP6V1G3 and ATP6V1C2 and ATP6V1B1 and ATP6V1E2 and ATP6V1H and ATP6V1A) or (ATP6V1D and ATP6V1H and ATP6V1F and ATP6V1G2 and ATP6V1E2 and ATP6V1A and ATP6V1B2 and ATP6V1C1) or (ATP6V1D and ATP6V1F and ATP6V1C2 and ATP6V1G2 and ATP6V1A and ATP6V1E2 and ATP6V1H and ATP6V1B2) or (ATP6V1D and ATP6V1F and ATP6V1G2 and ATP6V1H and ATP6V1E1 and ATP6V1C1 and ATP6V1A and ATP6V1B2) or (ATP6V1D and ATP6V1H and ATP6V1F and ATP6V1G2 and ATP6V1E1 and ATP6V1A and ATP6V1C1 and ATP6V1B2) or (ATP6V1D and ATP6V1H and ATP6V1F and ATP6V1G3 and ATP6V1E1 and ATP6V1B1 and ATP6V1A and ATP6V1C1) or (ATP6V1D and ATP6V1F and ATP6V1C2 and ATP6V1E2 and ATP6V1G3 and ATP6V1H and ATP6V1A and ATP6V1B2) or (ATP6V1D and ATP6V1F and ATP6V1G3 and ATP6V1E1 and ATP6V1B1 and ATP6V1A and ATP6V1H and ATP6V1C1) or (ATP6V1D and ATP6V1F and ATP6V1H and ATP6V1E1 and ATP6V1C2 and ATP6V1G2 and ATP6V1B1 and ATP6V1A) or (ATP6V1D and ATP6V1F and ATP6V1G2 and ATP6V1C1 and ATP6V1A and ATP6V1E2 and ATP6V1H and ATP6V1B2) or (ATP6V1D and ATP6V1H and ATP6V1F and ATP6V1A and ATP6V1E2 and ATP6V1G1 and ATP6V1C1 and ATP6V1B2) or (ATP6V1D and ATP6V1H and ATP6V1F and ATP6V1G2 and ATP6V1C2 and ATP6V1B1 and ATP6V1E2 and ATP6V1A) or (ATP6V1D and ATP6V1F and ATP6V1G2 and ATP6V1B1 and ATP6V1E1 and ATP6V1C1 and ATP6V1A and ATP6V1H) or (ATP6V1D and ATP6V1F and ATP6V1E2 and ATP6V1G3 and ATP6V1H and ATP6V1A and ATP6V1B2 and ATP6V1C1) or (ATP6V1D and ATP6V1H and ATP6V1F and ATP6V1G2 and ATP6V1E2 and ATP6V1C1 and ATP6V1A and ATP6V1B2) or (ATP6V1D and ATP6V1F and ATP6V1H and ATP6V1E1 and ATP6V1B1 and ATP6V1A and ATP6V1G3 and ATP6V1C1) or (ATP6V1D and ATP6V1H and ATP6V1F and ATP6V1G2 and ATP6V1E1 and ATP6V1C1 and ATP6V1B1 and ATP6V1A) or (ATP6V1D and ATP6V1F and ATP6V1E1 and ATP6V1A and ATP6V1H and ATP6V1G3 and ATP6V1C1 and ATP6V1B2) or (ATP6V1D and ATP6V1H and ATP6V1F and ATP6V1G2 and ATP6V1B1 and ATP6V1E2 and ATP6V1C1 and ATP6V1A) or (ATP6V1D and ATP6V1F and ATP6V1G2 and ATP6V1E2 and ATP6V1H and ATP6V1A and ATP6V1B2 and ATP6V1C1) or (ATP6V1D and ATP6V1H and ATP6V1F and ATP6V1B1 and ATP6V1A and ATP6V1E2 and ATP6V1G1 and ATP6V1C1) or (ATP6V1D and ATP6V1H and ATP6V1F and ATP6V1G2 and ATP6V1B1 and ATP6V1E2 and ATP6V1C1 and ATP6V1A) or (ATP6V1D and ATP6V1F and ATP6V1G3 and ATP6V1C2 and ATP6V1B1 and ATP6V1A and ATP6V1E2 and ATP6V1H) or (ATP6V1D and ATP6V1F and ATP6V1C2 and ATP6V1B1 and ATP6V1E2 and ATP6V1G3 and ATP6V1H and ATP6V1A) or (ATP6V1D and ATP6V1F and ATP6V1G2 and ATP6V1B1 and ATP6V1H and ATP6V1E1 and ATP6V1A and ATP6V1C1) or (ATP6V1D and ATP6V1H and ATP6V1F and ATP6V1G3 and ATP6V1E1 and ATP6V1C1 and ATP6V1A and ATP6V1B2) or (ATP6V1D and ATP6V1H and ATP6V1F and ATP6V1G3 and ATP6V1E2 and ATP6V1A and ATP6V1B2 and ATP6V1C1) or (ATP6V1D and ATP6V1F and ATP6V1G3 and ATP6V1E1 and ATP6V1A and ATP6V1H and ATP6V1C1 and ATP6V1B2) or (ATP6V1D and ATP6V1H and ATP6V1F and ATP6V1B1 and ATP6V1E2 and ATP6V1G3 and ATP6V1C1 and ATP6V1A) or (ATP6V1D and ATP6V1F and ATP6V1E2 and ATP6V1G3 and ATP6V1H and ATP6V1C1 and ATP6V1A and ATP6V1B2) or (ATP6V1D and ATP6V1F and ATP6V1C2 and ATP6V1G2 and ATP6V1B1 and ATP6V1E2 and ATP6V1H and ATP6V1A) or (ATP6V1D and ATP6V1H and ATP6V1F and ATP6V1G3 and ATP6V1E1 and ATP6V1C2 and ATP6V1A and ATP6V1B2) or (ATP6V1D and ATP6V1H and ATP6V1F and ATP6V1C2 and ATP6V1A and ATP6V1E2 and ATP6V1G1 and ATP6V1B2) or (ATP6V1D and ATP6V1F and ATP6V1C1 and ATP6V1G2 and ATP6V1A and ATP6V1E2 and ATP6V1H and ATP6V1B2) or (ATP6V1D and ATP6V1F and ATP6V1G3 and ATP6V1B1 and ATP6V1E2 and ATP6V1H and ATP6V1C1 and ATP6V1A) or (ATP6V1D and ATP6V1H and ATP6V1F and ATP6V1E1 and ATP6V1G2 and ATP6V1B1 and ATP6V1A and ATP6V1C1) or (ATP6V1D and ATP6V1F and ATP6V1H and ATP6V1G3 and ATP6V1E1 and ATP6V1C2 and ATP6V1A and ATP6V1B2) or (ATP6V1D and ATP6V1H and ATP6V1F and ATP6V1E1 and ATP6V1C1 and ATP6V1A and ATP6V1G3 and ATP6V1B2) or (ATP6V1D and ATP6V1H and ATP6V1F and ATP6V1G2 and ATP6V1E2 and ATP6V1C1 and ATP6V1A and ATP6V1B2) or (ATP6V1D and ATP6V1F and ATP6V1G2 and ATP6V1H and ATP6V1E1 and ATP6V1A and ATP6V1B2 and ATP6V1C1) or (ATP6V1D and ATP6V1F and ATP6V1G2 and ATP6V1E1 and ATP6V1C1 and ATP6V1A and ATP6V1H and ATP6V1B2) or (ATP6V1D and ATP6V1F and ATP6V1G2 and ATP6V1E2 and ATP6V1H and ATP6V1A and ATP6V1B2 and ATP6V1C1) or (ATP6V1D and ATP6V1F and ATP6V1G3 and ATP6V1E1 and ATP6V1C1 and ATP6V1A and ATP6V1H and ATP6V1B2) or (ATP6V1D and ATP6V1F and ATP6V1G3 and ATP6V1E2 and ATP6V1H and ATP6V1C1 and ATP6V1A and ATP6V1B2) or (ATP6V1D and ATP6V1F and ATP6V1E1 and ATP6V1C1 and ATP6V1A and ATP6V1H and ATP6V1G1 and ATP6V1B2) or (ATP6V1D and ATP6V1F and ATP6V1G2 and ATP6V1B1 and ATP6V1H and ATP6V1E1 and ATP6V1C1 and ATP6V1A) or (ATP6V1D and ATP6V1F and ATP6V1E1 and ATP6V1C2 and ATP6V1A and ATP6V1H and ATP6V1G3 and ATP6V1B2) or (ATP6V1D and ATP6V1H and ATP6V1F and ATP6V1E1 and ATP6V1C2 and ATP6V1A and ATP6V1G1 and ATP6V1B2) or (ATP6V1D and ATP6V1F and ATP6V1G3 and ATP6V1B1 and ATP6V1E2 and ATP6V1H and ATP6V1A and ATP6V1C1) or (ATP6V1D and ATP6V1F and ATP6V1H and ATP6V1G3 and ATP6V1E1 and ATP6V1B1 and ATP6V1A and ATP6V1C1) or (ATP6V1D and ATP6V1F and ATP6V1H and ATP6V1E1 and ATP6V1A and ATP6V1G3 and ATP6V1C1 and ATP6V1B2) or (ATP6V1D and ATP6V1F and ATP6V1A and ATP6V1E2 and ATP6V1H and ATP6V1G1 and ATP6V1C1 and ATP6V1B2) or (ATP6V1D and ATP6V1F and ATP6V1G2 and ATP6V1B1 and ATP6V1E2 and ATP6V1H and ATP6V1C1 and ATP6V1A) or (ATP6V1D and ATP6V1F and ATP6V1H and ATP6V1G3 and ATP6V1E1 and ATP6V1C1 and ATP6V1B1 and ATP6V1A) or (ATP6V1D and ATP6V1H and ATP6V1F and ATP6V1E1 and ATP6V1C2 and ATP6V1G2 and ATP6V1A and ATP6V1B2) or (ATP6V1D and ATP6V1F and ATP6V1G2 and ATP6V1B1 and ATP6V1H and ATP6V1E1 and ATP6V1A and ATP6V1C1) or (ATP6V1D and ATP6V1F and ATP6V1C2 and ATP6V1A and ATP6V1E2 and ATP6V1H and ATP6V1G1 and ATP6V1B2) or (ATP6V1D and ATP6V1H and ATP6V1F and ATP6V1E1 and ATP6V1C1 and ATP6V1A and ATP6V1G1 and ATP6V1B2) or (ATP6V1D and ATP6V1H and ATP6V1F and ATP6V1B1 and ATP6V1G3 and ATP6V1E1 and ATP6V1C1 and ATP6V1A) or (ATP6V1D and ATP6V1H and ATP6V1F and ATP6V1C1 and ATP6V1B1 and ATP6V1A and ATP6V1E2 and ATP6V1G1) or (ATP6V1D and ATP6V1F and ATP6V1E1 and ATP6V1C2 and ATP6V1B1 and ATP6V1A and ATP6V1H and ATP6V1G3) or (ATP6V1D and ATP6V1H and ATP6V1F and ATP6V1G2 and ATP6V1B1 and ATP6V1E2 and ATP6V1A and ATP6V1C1) or (ATP6V1D and ATP6V1H and ATP6V1F and ATP6V1C2 and ATP6V1B1 and ATP6V1A and ATP6V1E2 and ATP6V1G1) or (ATP6V1D and ATP6V1F and ATP6V1H and ATP6V1E1 and ATP6V1C2 and ATP6V1A and ATP6V1G3 and ATP6V1B2) or (ATP6V1D and ATP6V1F and ATP6V1C2 and ATP6V1A and ATP6V1E2 and ATP6V1H and ATP6V1G3 and ATP6V1B2) or (ATP6V1D and ATP6V1F and ATP6V1G2 and ATP6V1H and ATP6V1E1 and ATP6V1A and ATP6V1B2 and ATP6V1C1) or (ATP6V1D and ATP6V1F and ATP6V1G2 and ATP6V1H and ATP6V1E1 and ATP6V1C2 and ATP6V1A and ATP6V1B2) or (ATP6V1D and ATP6V1F and ATP6V1G3 and ATP6V1C2 and ATP6V1A and ATP6V1E2 and ATP6V1H and ATP6V1B2) or (ATP6V1D and ATP6V1F and ATP6V1E1 and ATP6V1C1 and ATP6V1A and ATP6V1H and ATP6V1G3 and ATP6V1B2) or (ATP6V1D and ATP6V1H and ATP6V1F and ATP6V1G3 and ATP6V1B1 and ATP6V1E2 and ATP6V1C1 and ATP6V1A) or (ATP6V1D and ATP6V1F and ATP6V1H and ATP6V1C2 and ATP6V1B1 and ATP6V1A and ATP6V1E2 and ATP6V1G1) or (ATP6V1D and ATP6V1H and ATP6V1F and ATP6V1E2 and ATP6V1G3 and ATP6V1A and ATP6V1B2 and ATP6V1C1) or (ATP6V1D and ATP6V1H and ATP6V1F and ATP6V1C2 and ATP6V1E2 and ATP6V1G3 and ATP6V1A and ATP6V1B2) or (ATP6V1D and ATP6V1F and ATP6V1B1 and ATP6V1G1 and ATP6V1H and ATP6V1E1 and ATP6V1C1 and ATP6V1A) or (ATP6V1D and ATP6V1H and ATP6V1F and ATP6V1E1 and ATP6V1C1 and ATP6V1B1 and ATP6V1A and ATP6V1G1) or (ATP6V1D and ATP6V1F and ATP6V1G2 and ATP6V1B1 and ATP6V1A and ATP6V1E2 and ATP6V1H and ATP6V1C1) or (ATP6V1D and ATP6V1F and ATP6V1H and ATP6V1G3 and ATP6V1E1 and ATP6V1C2 and ATP6V1B1 and ATP6V1A) or (ATP6V1D and ATP6V1F and ATP6V1B1 and ATP6V1G1 and ATP6V1H and ATP6V1E1 and ATP6V1A and ATP6V1C1) or (ATP6V1D and ATP6V1F and ATP6V1G1 and ATP6V1H and ATP6V1E1 and ATP6V1A and ATP6V1B2 and ATP6V1C1) or (ATP6V1D and ATP6V1F and ATP6V1E1 and ATP6V1C2 and ATP6V1B1 and ATP6V1A and ATP6V1H and ATP6V1G1) or (ATP6V1D and ATP6V1H and ATP6V1F and ATP6V1G2 and ATP6V1C2 and ATP6V1E2 and ATP6V1A and ATP6V1B2) or (ATP6V1D and ATP6V1F and ATP6V1E1 and ATP6V1C2 and ATP6V1G2 and ATP6V1B1 and ATP6V1A and ATP6V1H) or (ATP6V1D and ATP6V1F and ATP6V1B1 and ATP6V1E2 and ATP6V1G3 and ATP6V1H and ATP6V1A and ATP6V1C1) or (ATP6V1D and ATP6V1F and ATP6V1B1 and ATP6V1G3 and ATP6V1E1 and ATP6V1C1 and ATP6V1A and ATP6V1H) or (ATP6V1D and ATP6V1H and ATP6V1F and ATP6V1G3 and ATP6V1C2 and ATP6V1B1 and ATP6V1E2 and ATP6V1A) or (ATP6V1D and ATP6V1H and ATP6V1F and ATP6V1E1 and ATP6V1B1 and ATP6V1A and ATP6V1G3 and ATP6V1C1) or (ATP6V1D and ATP6V1H and ATP6V1F and ATP6V1G3 and ATP6V1E2 and ATP6V1C1 and ATP6V1A and ATP6V1B2) or (ATP6V1D and ATP6V1F and ATP6V1E1 and ATP6V1B1 and ATP6V1A and ATP6V1H and ATP6V1G1 and ATP6V1C1) or (ATP6V1D and ATP6V1F and ATP6V1G2 and ATP6V1C2 and ATP6V1B1 and ATP6V1E2 and ATP6V1H and ATP6V1A) or (ATP6V1D and ATP6V1F and ATP6V1H and ATP6V1E1 and ATP6V1C1 and ATP6V1A and ATP6V1G3 and ATP6V1B2) or (ATP6V1D and ATP6V1F and ATP6V1C2 and ATP6V1G2 and ATP6V1E2 and ATP6V1H and ATP6V1A and ATP6V1B2) or (ATP6V1D and ATP6V1F and ATP6V1G2 and ATP6V1B1 and ATP6V1E2 and ATP6V1H and ATP6V1A and ATP6V1C1) or (ATP6V1D and ATP6V1H and ATP6V1F and ATP6V1E1 and ATP6V1A and ATP6V1G1 and ATP6V1C1 and ATP6V1B2) or (ATP6V1D and ATP6V1F and ATP6V1G2 and ATP6V1B1 and ATP6V1A and ATP6V1E2 and ATP6V1H and ATP6V1C1) or (ATP6V1D and ATP6V1F and ATP6V1G2 and ATP6V1B1 and ATP6V1H and ATP6V1E1 and ATP6V1C1 and ATP6V1A) or (ATP6V1D and ATP6V1H and ATP6V1F and ATP6V1G2 and ATP6V1E1 and ATP6V1C1 and ATP6V1A and ATP6V1B2) or (ATP6V1D and ATP6V1F and ATP6V1G2 and ATP6V1H and ATP6V1E1 and ATP6V1C1 and ATP6V1A and ATP6V1B2) or (ATP6V1D and ATP6V1F and ATP6V1G3 and ATP6V1C1 and ATP6V1A and ATP6V1E2 and ATP6V1H and ATP6V1B2) or (ATP6V1D and ATP6V1H and ATP6V1F and ATP6V1G3 and ATP6V1E1 and ATP6V1A and ATP6V1C1 and ATP6V1B2) or (ATP6V1D and ATP6V1F and ATP6V1G2 and ATP6V1C2 and ATP6V1A and ATP6V1E2 and ATP6V1H and ATP6V1B2) or (ATP6V1D and ATP6V1F and ATP6V1G3 and ATP6V1E2 and ATP6V1H and ATP6V1A and ATP6V1B2 and ATP6V1C1) or (ATP6V1D and ATP6V1F and ATP6V1G2 and ATP6V1E1 and ATP6V1A and ATP6V1H and ATP6V1B2 and ATP6V1C1) or (ATP6V1D and ATP6V1F and ATP6V1G2 and ATP6V1B1 and ATP6V1E1 and ATP6V1A and ATP6V1H and ATP6V1C1) or (ATP6V1D and ATP6V1F and ATP6V1H and ATP6V1C2 and ATP6V1A and ATP6V1E2 and ATP6V1G1 and ATP6V1B2) or (ATP6V1D and ATP6V1F and ATP6V1G3 and ATP6V1C1 and ATP6V1B1 and ATP6V1A and ATP6V1E2 and ATP6V1H) or (ATP6V1D and ATP6V1H and ATP6V1F and ATP6V1G2 and ATP6V1B1 and ATP6V1E2 and ATP6V1A and ATP6V1C1) or (ATP6V1D and ATP6V1F and ATP6V1G3 and ATP6V1A and ATP6V1E2 and ATP6V1H and ATP6V1C1 and ATP6V1B2) or (ATP6V1D and ATP6V1F and ATP6V1G3 and ATP6V1E1 and ATP6V1C1 and ATP6V1B1 and ATP6V1A and ATP6V1H) or (ATP6V1D and ATP6V1H and ATP6V1F and ATP6V1G3 and ATP6V1E1 and ATP6V1C2 and ATP6V1B1 and ATP6V1A) or (ATP6V1D and ATP6V1F and ATP6V1H and ATP6V1G3 and ATP6V1E1 and ATP6V1A and ATP6V1C1 and ATP6V1B2) or (ATP6V1D and ATP6V1H and ATP6V1F and ATP6V1G2 and ATP6V1E2 and ATP6V1A and ATP6V1B2 and ATP6V1C1) or (ATP6V1D and ATP6V1F and ATP6V1H and ATP6V1B1 and ATP6V1A and ATP6V1E2 and ATP6V1G1 and ATP6V1C1) or (ATP6V1D and ATP6V1F and ATP6V1H and ATP6V1G3 and ATP6V1E1 and ATP6V1C1 and ATP6V1A and ATP6V1B2) or (ATP6V1D and ATP6V1F and ATP6V1E1 and ATP6V1C2 and ATP6V1G2 and ATP6V1A and ATP6V1H and ATP6V1B2) or (ATP6V1D and ATP6V1F and ATP6V1C1 and ATP6V1G2 and ATP6V1B1 and ATP6V1A and ATP6V1E2 and ATP6V1H) or (ATP6V1D and ATP6V1H and ATP6V1F and ATP6V1G3 and ATP6V1C2 and ATP6V1E2 and ATP6V1A and ATP6V1B2) or (ATP6V1D and ATP6V1F and ATP6V1H and ATP6V1E1 and ATP6V1C2 and ATP6V1B1 and ATP6V1A and ATP6V1G3) or (ATP6V1D and ATP6V1H and ATP6V1F and ATP6V1E1 and ATP6V1C2 and ATP6V1B1 and ATP6V1A and ATP6V1G1) or (ATP6V1D and ATP6V1F and ATP6V1C1 and ATP6V1A and ATP6V1E2 and ATP6V1H and ATP6V1G3 and ATP6V1B2) or (ATP6V1D and ATP6V1F and ATP6V1E1 and ATP6V1A and ATP6V1H and ATP6V1G1 and ATP6V1C1 and ATP6V1B2) or (ATP6V1D and ATP6V1H and ATP6V1F and ATP6V1G2 and ATP6V1E1 and ATP6V1B1 and ATP6V1A and ATP6V1C1) or (ATP6V1D and ATP6V1F and ATP6V1G2 and ATP6V1H and ATP6V1E1 and ATP6V1C2 and ATP6V1B1 and ATP6V1A) or (ATP6V1D and ATP6V1F and ATP6V1C1 and ATP6V1A and ATP6V1E2 and ATP6V1H and ATP6V1G1 and ATP6V1B2) or (ATP6V1D and ATP6V1F and ATP6V1B1 and ATP6V1A and ATP6V1E2 and ATP6V1H and ATP6V1G1 and ATP6V1C1) or (ATP6V1D and ATP6V1F and ATP6V1G2 and ATP6V1E2 and ATP6V1H and ATP6V1C1 and ATP6V1A and ATP6V1B2) or (ATP6V1D and ATP6V1H and ATP6V1F and ATP6V1E1 and ATP6V1C2 and ATP6V1G2 and ATP6V1B1 and ATP6V1A) or (ATP6V1D and ATP6V1H and ATP6V1F and ATP6V1E2 and ATP6V1G3 and ATP6V1C1 and ATP6V1A and ATP6V1B2) or (ATP6V1D and ATP6V1F and ATP6V1E1 and ATP6V1B1 and ATP6V1A and ATP6V1H and ATP6V1G3 and ATP6V1C1) or (ATP6V1D and ATP6V1H and ATP6V1F and ATP6V1C1 and ATP6V1A and ATP6V1E2 and ATP6V1G1 and ATP6V1B2) or (ATP6V1D and ATP6V1F and ATP6V1G2 and ATP6V1E1 and ATP6V1C1 and ATP6V1A and ATP6V1H and ATP6V1B2) or (ATP6V1D and ATP6V1F and ATP6V1G1 and ATP6V1H and ATP6V1E1 and ATP6V1C1 and ATP6V1A and ATP6V1B2) or (ATP6V1D and ATP6V1H and ATP6V1F and ATP6V1E1 and ATP6V1C1 and ATP6V1G2 and ATP6V1B1 and ATP6V1A) or (ATP6V1D and ATP6V1F and ATP6V1G3 and ATP6V1B1 and ATP6V1A and ATP6V1E2 and ATP6V1H and ATP6V1C1) or (ATP6V1D and ATP6V1F and ATP6V1G3 and ATP6V1E1 and ATP6V1C2 and ATP6V1A and ATP6V1H and ATP6V1B2) or (ATP6V1D and ATP6V1F and ATP6V1G2 and ATP6V1A and ATP6V1E2 and ATP6V1H and ATP6V1C1 and ATP6V1B2) or (ATP6V1D and ATP6V1F and ATP6V1G2 and ATP6V1C2 and ATP6V1E2 and ATP6V1H and ATP6V1A and ATP6V1B2) or (ATP6V1D and ATP6V1F and ATP6V1H and ATP6V1C1 and ATP6V1B1 and ATP6V1A and ATP6V1E2 and ATP6V1G1) or (ATP6V1D and ATP6V1H and ATP6V1F and ATP6V1E1 and ATP6V1C2 and ATP6V1A and ATP6V1G3 and ATP6V1B2) or (ATP6V1D and ATP6V1H and ATP6V1F and ATP6V1C2 and ATP6V1G2 and ATP6V1B1 and ATP6V1E2 and ATP6V1A) or (ATP6V1D and ATP6V1F and ATP6V1G2 and ATP6V1E1 and ATP6V1A and ATP6V1H and ATP6V1B2 and ATP6V1C1) or (ATP6V1D and ATP6V1F and ATP6V1G2 and ATP6V1C2 and ATP6V1B1 and ATP6V1A and ATP6V1E2 and ATP6V1H) or (ATP6V1D and ATP6V1F and ATP6V1H and ATP6V1E1 and ATP6V1C2 and ATP6V1A and ATP6V1G1 and ATP6V1B2) or (ATP6V1D and ATP6V1F and ATP6V1C2 and ATP6V1G2 and ATP6V1B1 and ATP6V1A and ATP6V1E2 and ATP6V1H) or (ATP6V1D and ATP6V1H and ATP6V1F and ATP6V1C2 and ATP6V1G2 and ATP6V1E2 and ATP6V1A and ATP6V1B2) or (ATP6V1D and ATP6V1F and ATP6V1B1 and ATP6V1E2 and ATP6V1G3 and ATP6V1H and ATP6V1C1 and ATP6V1A) or (ATP6V1D and ATP6V1F and ATP6V1H and ATP6V1E1 and ATP6V1C2 and ATP6V1G2 and ATP6V1A and ATP6V1B2) or (ATP6V1D and ATP6V1F and ATP6V1G2 and ATP6V1E1 and ATP6V1C2 and ATP6V1B1 and ATP6V1A and ATP6V1H) or (ATP6V1D and ATP6V1H and ATP6V1F and ATP6V1E1 and ATP6V1C1 and ATP6V1G2 and ATP6V1A and ATP6V1B2) or (ATP6V1D and ATP6V1F and ATP6V1H and ATP6V1A and ATP6V1E2 and ATP6V1G1 and ATP6V1C1 and ATP6V1B2) or (ATP6V1D and ATP6V1F and ATP6V1G2 and ATP6V1E2 and ATP6V1H and ATP6V1C1 and ATP6V1A and ATP6V1B2) or (ATP6V1D and ATP6V1F and ATP6V1G2 and ATP6V1B1 and ATP6V1E2 and ATP6V1H and ATP6V1A and ATP6V1C1) or (ATP6V1D and ATP6V1F and ATP6V1G2 and ATP6V1B1 and ATP6V1E2 and ATP6V1H and ATP6V1C1 and ATP6V1A) or (ATP6V1D and ATP6V1F and ATP6V1C1 and ATP6V1B1 and ATP6V1A and ATP6V1E2 and ATP6V1H and ATP6V1G3) or (ATP6V1D and ATP6V1F and ATP6V1G2 and ATP6V1E1 and ATP6V1C2 and ATP6V1A and ATP6V1H and ATP6V1B2) or (ATP6V1D and ATP6V1F and ATP6V1H and ATP6V1C1 and ATP6V1A and ATP6V1E2 and ATP6V1G1 and ATP6V1B2) or (ATP6V1D and ATP6V1F and ATP6V1G3 and ATP6V1C2 and ATP6V1E2 and ATP6V1H and ATP6V1A and ATP6V1B2) or (ATP6V1D and ATP6V1F and ATP6V1C1 and ATP6V1B1 and ATP6V1A and ATP6V1E2 and ATP6V1H and ATP6V1G1) or (ATP6V1D and ATP6V1F and ATP6V1E1 and ATP6V1C1 and ATP6V1B1 and ATP6V1A and ATP6V1H and ATP6V1G1) or (ATP6V1D and ATP6V1H and ATP6V1F and ATP6V1G2 and ATP6V1E1 and ATP6V1C2 and ATP6V1B1 and ATP6V1A) or (ATP6V1D and ATP6V1F and ATP6V1C2 and ATP6V1B1 and ATP6V1A and ATP6V1E2 and ATP6V1H and ATP6V1G1) or (ATP6V1D and ATP6V1F and ATP6V1G3 and ATP6V1E1 and ATP6V1C2 and ATP6V1B1 and ATP6V1A and ATP6V1H) or (ATP6V1D and ATP6V1F and ATP6V1G2 and ATP6V1B1 and ATP6V1E1 and ATP6V1A and ATP6V1H and ATP6V1C1) or (ATP6V1D and ATP6V1H and ATP6V1F and ATP6V1E1 and ATP6V1G2 and ATP6V1A and ATP6V1C1 and ATP6V1B2) or (ATP6V1D and ATP6V1H and ATP6V1F and ATP6V1B1 and ATP6V1E2 and ATP6V1G3 and ATP6V1A and ATP6V1C1) or (ATP6V1D and ATP6V1F and ATP6V1G2 and ATP6V1A and ATP6V1E2 and ATP6V1H and ATP6V1C1 and ATP6V1B2) or (ATP6V1D and ATP6V1H and ATP6V1F and ATP6V1C2 and ATP6V1B1 and ATP6V1E2 and ATP6V1G3 and ATP6V1A) or (ATP6V1D and ATP6V1H and ATP6V1F and ATP6V1G3 and ATP6V1B1 and ATP6V1E2 and ATP6V1A and ATP6V1C1) or (ATP6V1D and ATP6V1F and ATP6V1A and ATP6V1E2 and ATP6V1H and ATP6V1G3 and ATP6V1C1 and ATP6V1B2) or (ATP6V1D and ATP6V1F and ATP6V1G2 and ATP6V1C1 and ATP6V1B1 and ATP6V1A and ATP6V1E2 and ATP6V1H) or (ATP6V1D and ATP6V1H and ATP6V1F and ATP6V1E1 and ATP6V1C2 and ATP6V1B1 and ATP6V1A and ATP6V1G3) or (ATP6V1D and ATP6V1H and ATP6V1F and ATP6V1E1 and ATP6V1B1 and ATP6V1A and ATP6V1G1 and ATP6V1C1) or (ATP6V1D and ATP6V1H and ATP6V1F and ATP6V1E1 and ATP6V1A and ATP6V1G3 and ATP6V1C1 and ATP6V1B2) or (ATP6V1D and ATP6V1F and ATP6V1H and ATP6V1E1 and ATP6V1C2 and ATP6V1B1 and ATP6V1A and ATP6V1G1) or (ATP6V1D and ATP6V1F and ATP6V1B1 and ATP6V1A and ATP6V1E2 and ATP6V1H and ATP6V1G3 and ATP6V1C1) or (ATP6V1D and ATP6V1F and ATP6V1C2 and ATP6V1B1 and ATP6V1A and ATP6V1E2 and ATP6V1H and ATP6V1G3) or (ATP6V1D and ATP6V1H and ATP6V1F and ATP6V1G3 and ATP6V1E1 and ATP6V1C1 and ATP6V1B1 and ATP6V1A) or (ATP6V1D and ATP6V1F and ATP6V1G2 and ATP6V1B1 and ATP6V1E1 and ATP6V1C1 and ATP6V1A and ATP6V1H) or (ATP6V1D and ATP6V1H and ATP6V1F and ATP6V1G2 and ATP6V1E1 and ATP6V1C2 and ATP6V1A and ATP6V1B2) or (ATP6V1D and ATP6V1F and ATP6V1B1 and ATP6V1G3 and ATP6V1H and ATP6V1E1 and ATP6V1C1 and ATP6V1A)) | -
Heart_H2Otg | Heart_h2o [cytosol] ⇌ Heart_h2o [Golgi apparatus] | several | - | - | -
Heart_GLUSIDEtg | Heart_h2o [Golgi apparatus] + Heart_atp [Golgi apparatus] + Heart_gluside_hs [extracellular space] → Heart_h [Golgi apparatus] + Heart_gluside_hs [Golgi apparatus] + Heart_pi [Golgi apparatus] + Heart_adp [Golgi apparatus] | several | - | - | -
Heart_ATPtg | Heart_atp [cytosol] + Heart_adp [Golgi apparatus] → Heart_adp [cytosol] + Heart_atp [Golgi apparatus] | several | - | - | -
Heart_CERT2gt | Heart_gluside_hs [cytosol] ⇌ Heart_gluside_hs [Golgi apparatus] | several | - | CERT1 | -
Heart_PItg | Heart_pi [Golgi apparatus] → Heart_pi [cytosol] | several | - | - | -
Heart_H2Otly | Heart_h2o [cytosol] ⇌ Heart_h2o [compartment l] | several | - | - | -
Heart_SPHMYLNtl2 | Heart_h2o [compartment l] + Heart_atp [compartment l] + Heart_sphmyln_hs [extracellular space] → Heart_pi [compartment l] + Heart_h [compartment l] + Heart_sphmyln_hs [compartment l] + Heart_adp [compartment l] | several | - | - | -
Heart_r0859 | Heart_atp [cytosol] + Heart_adp [compartment l] → Heart_adp [cytosol] + Heart_atp [compartment l] | several | - | - | -
Heart_r1150 | Heart_pi [compartment l] → Heart_pi [cytosol] | several | - | - | -
Heart_SPHMYLNtl | Heart_sphmyln_hs [cytosol] ⇌ Heart_sphmyln_hs [compartment l] | several | - | - | -
Heart_H2Otm | Heart_h2o [cytosol] ⇌ Heart_h2o [mitochondrion] | several | - | AQP8 | -
Heart_H2Otp | Heart_h2o [cytosol] ⇌ Heart_h2o [compartment x] | several | - | - | -
Heart_HKt | Heart_h2o [cytosol] + Heart_atp [cytosol] + Heart_k [extracellular space] → Heart_adp [cytosol] + Heart_pi [cytosol] + Heart_h [extracellular space] + Heart_k [cytosol] | several | - | ATP4A and ATP4B | -
Heart_r1492 | Heart_k [cytosol] → Heart_k [extracellular space] | several | - | (KCNJ8 and ABCC8) or (KCNJ8 and ABCC9) or (KCNJ11 and ABCC8) or (KCNJ11 and ABCC9) | -
Heart_PSFLIPm | Heart_h2o [cytosol] + Heart_atp [cytosol] + Heart_ps_hs [cytosol] → Heart_h [cytosol] + Heart_adp [cytosol] + Heart_pi [cytosol] + Heart_ps_hs [mitochondrion] | several | - | ATP8A1 or ATP10A | -
Heart_RIBFLVt3 | Heart_h2o [cytosol] + Heart_atp [cytosol] + Heart_ribflv [extracellular space] → Heart_h [cytosol] + Heart_adp [cytosol] + Heart_pi [cytosol] + Heart_ribflv [cytosol] | several | - | SLC52A3 | -
Heart_RIBFLVte | Heart_h2o [cytosol] + Heart_atp [cytosol] + Heart_ribflv [cytosol] → Heart_h [cytosol] + Heart_adp [cytosol] + Heart_pi [cytosol] + Heart_ribflv [extracellular space] | several | - | SLC52A2 or SLC52A1 | -
Heart_r1530 | Heart_h2o [cytosol] + Heart_atp [cytosol] + Heart_gthrd [cytosol] → Heart_h [cytosol] + Heart_adp [cytosol] + Heart_pi [cytosol] + Heart_gthrd [extracellular space] | several | - | ABCC5 | -
Heart_r2502 | Heart_h2o [cytosol] + Heart_atp [cytosol] + Heart_lnlccoa [cytosol] → Heart_h [cytosol] + Heart_adp [cytosol] + Heart_pi [cytosol] + Heart_lnlccoa [compartment x] | several | - | ABCD1 | -
Heart_r2517 | Heart_h2o [cytosol] + Heart_atp [cytosol] + Heart_thcholstoic [cytosol] → Heart_h [cytosol] + Heart_adp [cytosol] + Heart_pi [cytosol] + Heart_thcholstoic [compartment x] | several | - | ABCD3 | -
Heart_HMR_1623 | Heart_thcholstoic [cytosol] ⇌ Heart_thcholstoic [compartment x] | several | - | - | -
Heart_NRVNCCOAtxc | Heart_h2o [cytosol] + Heart_atp [cytosol] + Heart_nrvnccoa [cytosol] → Heart_h [cytosol] + Heart_adp [cytosol] + Heart_pi [cytosol] + Heart_nrvnccoa [compartment x] | several | - | ABCD1 and ABCD2 | -
Heart_NRVNCCOAtx | Heart_nrvnccoa [cytosol] ⇌ Heart_nrvnccoa [compartment x] | several | - | - | -
Heart_H2OGLYAQPt | Heart_h2o [extracellular space] + Heart_glyc [extracellular space] ⇌ Heart_h2o [cytosol] + Heart_glyc [cytosol] | several | - | AQP3 or AQP7 or AQP9 or AQP10 | -
Heart_GLYCTDle | Heart_glyc [extracellular space] ⇌ Heart_glyc [cytosol] | several | - | - | -
Heart_PGLYCABCte | Heart_h2o [cytosol] + Heart_atp [cytosol] + Heart_pglyc_hs [cytosol] → Heart_h [cytosol] + Heart_adp [cytosol] + Heart_pi [cytosol] + Heart_pglyc_hs [extracellular space] | several | - | ABCA3 | -
Heart_PGLYCt | Heart_pglyc_hs [extracellular space] ⇌ Heart_pglyc_hs [cytosol] | several | - | - | -
Heart_PGLYCtm | Heart_pglyc_hs [mitochondrion] ⇌ Heart_pglyc_hs [cytosol] | several | - | - | -
Heart_PHEMEABCte | Heart_h2o [cytosol] + Heart_atp [cytosol] + Heart_pheme [cytosol] → Heart_h [cytosol] + Heart_adp [cytosol] + Heart_pi [cytosol] + Heart_pheme [extracellular space] | several | - | ABCG2 | -
Heart_TCHOLABCtc | Heart_h2o [cytosol] + Heart_atp [cytosol] + Heart_tchola [extracellular space] → Heart_h [cytosol] + Heart_adp [cytosol] + Heart_pi [cytosol] + Heart_tchola [cytosol] | several | - | ABCA8 | -
Heart_TCHOLAte | Heart_tchola [extracellular space] ⇌ Heart_tchola [cytosol] | several | - | - | -
Heart_TCHOLAtx | Heart_tchola [compartment x] ⇌ Heart_tchola [cytosol] | several | - | - | -
Heart_TCHOLAt3 | Heart_h2o [cytosol] + Heart_atp [cytosol] + Heart_tchola [cytosol] → Heart_h [cytosol] + Heart_adp [cytosol] + Heart_pi [cytosol] + Heart_tchola [extracellular space] | several | - | ABCC3 or ABCB11 or ABCC3 or ABCC3 or ABCC11 | -
Heart_CHSTEROLt | Heart_h2o [cytosol] + Heart_atp [cytosol] + Heart_chsterol [cytosol] → Heart_h [cytosol] + Heart_adp [cytosol] + Heart_pi [cytosol] + Heart_chsterol [extracellular space] | several | - | STARD3 | -
Heart_r1050 | Heart_chsterol [extracellular space] ⇌ Heart_chsterol [cytosol] | several | - | - | -
Heart_12HPETATP | Heart_h2o [cytosol] + Heart_atp [cytosol] + Heart_12HPET [cytosol] → Heart_h [cytosol] + Heart_adp [cytosol] + Heart_pi [cytosol] + Heart_12HPET [extracellular space] | several | - | - | -
Heart_CE2510t | Heart_h2o [cytosol] + Heart_atp [cytosol] + Heart_CE2510 [cytosol] → Heart_h [cytosol] + Heart_adp [cytosol] + Heart_pi [cytosol] + Heart_CE2510 [extracellular space] | several | - | - | -
Heart_CE2510ABCt | Heart_h2o [cytosol] + Heart_atp [cytosol] + Heart_CE2510 [extracellular space] → Heart_h [cytosol] + Heart_adp [cytosol] + Heart_pi [cytosol] + Heart_CE2510 [cytosol] | several | - | SLC27A1 or SLC27A2 or SLC27A3 or SLC27A4 or SLC27A5 or SLC27A6 | -
Heart_CE2537ATP | Heart_h2o [cytosol] + Heart_atp [cytosol] + Heart_CE2537 [cytosol] → Heart_h [cytosol] + Heart_adp [cytosol] + Heart_pi [cytosol] + Heart_CE2537 [extracellular space] | several | - | - | -
Heart_CE2537ABCt | Heart_h2o [cytosol] + Heart_atp [cytosol] + Heart_CE2537 [extracellular space] → Heart_h [cytosol] + Heart_adp [cytosol] + Heart_pi [cytosol] + Heart_CE2537 [cytosol] | several | - | SLC27A1 or SLC27A2 or SLC27A3 or SLC27A4 or SLC27A5 or SLC27A6 | -
Heart_ESTRIOLATP | Heart_h2o [cytosol] + Heart_atp [cytosol] + Heart_estriol [cytosol] → Heart_h [cytosol] + Heart_adp [cytosol] + Heart_pi [cytosol] + Heart_estriol [extracellular space] | several | - | - | -
Heart_XOL7AH3ATP | Heart_h2o [cytosol] + Heart_atp [cytosol] + Heart_xol7ah3 [cytosol] → Heart_h [cytosol] + Heart_adp [cytosol] + Heart_pi [cytosol] + Heart_xol7ah3 [extracellular space] | several | - | ABCB11 or ABCC3 or ABCC11 | -
Heart_H2Ot | Heart_h2o [extracellular space] ⇌ Heart_h2o [cytosol] | several | - | - | -
Heart_NRVNCABCt | Heart_h2o [cytosol] + Heart_atp [cytosol] + Heart_nrvnc [extracellular space] → Heart_h [cytosol] + Heart_adp [cytosol] + Heart_pi [cytosol] + Heart_nrvnc [cytosol] | several | - | SLC27A1 or SLC27A2 or SLC27A3 or SLC27A4 or SLC27A5 or SLC27A6 | -
Heart_PCHOLN2254_HSABCt | Heart_h2o [cytosol] + Heart_atp [cytosol] + Heart_pcholn2254_hs [cytosol] → Heart_h [cytosol] + Heart_adp [cytosol] + Heart_pi [cytosol] + Heart_pcholn2254_hs [extracellular space] | several | - | ABCB4 or ABCA1 or ATP8B1 or ATP8B2 or ATP10A | -
Heart_PCHOLN2254_HSt1e | Heart_pcholn2254_hs [extracellular space] → Heart_pcholn2254_hs [cytosol] | several | - | - | -
Heart_PE14_HSABCt | Heart_h2o [cytosol] + Heart_atp [cytosol] + Heart_pe14_hs [cytosol] → Heart_h [cytosol] + Heart_adp [cytosol] + Heart_pi [cytosol] + Heart_pe14_hs [extracellular space] | several | - | ATP11A or ATP11C | -
Heart_EX_pe14_hs(e)_[bc] | Heart_pe14_hs [extracellular space] ⇌ pe14_hs [bc] | several | - | - | -
Liver_EX_pe14_hs(e)_[bc] | Liver_pe14_hs [extracellular space] ⇌ pe14_hs [bc] | several | - | - | -
Kidney_EX_pe14_hs(e)_[bc] | pe14_hs [bc] → Kidney_pe14_hs [extracellular space] | several | - | - | -
Kidney_EX_pe14_hs(e)_[u] | Kidney_pe14_hs [extracellular space] → pe14_hs [compartment u] | several | - | - | -
Kidney_EX_pe14_hs(e)_[bcK] | Kidney_pe14_hs [extracellular space] → Kidney_pe14_hs [bcK] | several | - | - | -
Kidney_EX_pe14_hs[bcK]_[bc] | Kidney_pe14_hs [bcK] → pe14_hs [bc] | several | - | - | -
Lung_EX_pe14_hs(e)_[bc] | Lung_pe14_hs [extracellular space] ⇌ pe14_hs [bc] | several | - | - | -
Stomach_EX_pe14_hs(e)_[bc] | Stomach_pe14_hs [extracellular space] ⇌ pe14_hs [bc] | several | - | - | -
Testis_EX_pe14_hs(e)_[bc] | Testis_pe14_hs [extracellular space] ⇌ pe14_hs [bc] | several | - | - | -
Colon_EX_pe14_hs(e)_[bc] | pe14_hs [bc] → Colon_pe14_hs [extracellular space] | several | - | - | -
Heart_EIC21114TRte | Heart_h2o [cytosol] + Heart_atp [cytosol] + Heart_eic21114tr [cytosol] → Heart_h [cytosol] + Heart_adp [cytosol] + Heart_pi [cytosol] + Heart_eic21114tr [extracellular space] | several | - | - | -

Subsystem: Transport